AGORA2 Escherichia coli DEC8E: Pyrimidine synthesis
Organism: Escherichia coli DEC8E
23 reactions and 21 genes.

1. Carbamoyl-Phosphate Synthase (Glutamine-Hydrolysing), EC 6.3.5.5
   2 ATP + L-glutamine + H2O + Bicarbonate → 2 ADP + Carbamoyl phosphate + L-glutamate + 2 H+ + phosphate  (cytosol)
   Genes: 868174.3.264_4.peg or 868174.3.265_1.peg
   Rhea 18636; KEGG R00575; MetaNetX MNXR96485

2. aspartate carbamoyltransferase, EC 2.1.3.2
   L-aspartate + Carbamoyl phosphate → N-Carbamoyl-L-aspartate + H+ + phosphate  (cytosol)
   Genes: 868174.3.5340_5.peg
   Rhea 20016; KEGG R01397; MetaNetX MNXR96080

3. Dihydroorotase, EC 3.5.2.3
   (S)-dihydroorotate + H2O ⇌ N-Carbamoyl-L-aspartate + H+  (cytosol)
   Genes: 868174.3.1539_6.peg
   Rhea 24299; KEGG R01993; MetaNetX MNXR97428

4. CTP Synthase (Glutamine), EC 6.3.4.2
   ATP + L-glutamine + H2O + UTP → ADP + CTP + L-glutamate + 2 H+ + phosphate  (cytosol)
   Genes: 868174.3.3731_19.peg
   Rhea 26429; KEGG R00573; MetaNetX MNXR96945

5. dihydoorotic acid dehydrogenase (quinone8), EC 1.3.5.2
   (S)-dihydroorotate + Ubiquinone-8 → Orotate + Ubiquinol-8  (cytosol)
   Genes: 868174.3.1259_12.peg
   MetaNetX MNXR68704

6. Orotidine-5-phosphate pyrophosphate phosphoribosyltransferase, EC 2.4.2.10
   Orotate + 5-Phospho-alpha-D-ribose 1-diphosphate → Orotidine 5-phosphate + Diphosphate  (cytosol)
   Genes: 868174.3.4742_13.peg
   MetaNetX MNXR69599

7. Orotidine-5-Phosphate Decarboxylase, EC 4.1.1.23
   H+ + Orotidine 5-phosphate → CO2 + UMP  (cytosol)
   Genes: 868174.3.1870_14.peg
   Rhea 11599; KEGG R00965; MetaNetX MNXR102190

8. dihydroorotic acid (menaquinone-8), EC 1.3.5.2
   (S)-dihydroorotate + Menaquinone 8 → Menaquinol 8 + Orotate  (cytosol)
   Genes: 868174.3.1259_12.peg
   MetaNetX MNXR26702

9. Uridine Kinase (ATP:Uridine), EC 2.7.1.213, 2.7.1.48
   ATP + Uridine → ADP + H+ + UMP  (cytosol)
   Genes: BE87_RS11425 or WP_001369718.1 or (WP_000808376.1 or BE87_RS07810)
   KEGG R00964; MetaNetX MNXR105162

10. cytidine kinase (dCTP:Cytidine), EC 2.7.1.48
   Cytidine + dCTP → CMP + dCDP + H+  (cytosol)
   Genes: BE87_RS11425 or (WP_000808376.1 or BE87_RS07810)
   MetaNetX MNXR73903

11. cytidine kinase (dUTP:Cytidine), EC 2.7.1.48
   Cytidine + dUTP → CMP + dUDP + H+  (cytosol)
   Genes: BE87_RS11425 or (BE87_RS07810 or WP_000808376.1)
   MetaNetX MNXR73904

12. cytidine kinase (dATP:Cytidine), EC 2.7.1.48
   Cytidine + dATP → CMP + dADP + H+  (cytosol)
   Genes: BE87_RS11425 or (WP_000808376.1 or BE87_RS07810)
   MetaNetX MNXR59265

13. cytidine kinase (dGTP:Cytidine), EC 2.7.1.48
   Cytidine + dGTP → CMP + dGDP + H+  (cytosol)
   Genes: BE87_RS11425 or (WP_000808376.1 or BE87_RS07810)
   MetaNetX MNXR73843

14. cytidine kinase (dTTP:Cytidine), EC 2.7.1.48
   Cytidine + dTTP → CMP + dTDP + H+  (cytosol)
   Genes: BE87_RS11425 or (WP_000808376.1 or BE87_RS07810)
   MetaNetX MNXR73844

15. uridine kinase (GTP:Uridine), EC 2.7.1.48
   GTP + Uridine → GDP + H+ + UMP  (cytosol)
   Genes: BE87_RS11425 or WP_001369718.1 or (BE87_RS07810 or WP_000808376.1)
   KEGG R00968; MetaNetX MNXR105163

16. uridine kinase (ITP:Uridine), EC 2.7.1.48
   ITP(3-) + Uridine → H+ + IDP(3-) + UMP  (cytosol)
   Genes: BE87_RS11425 or WP_001369718.1 or (BE87_RS07810 or WP_000808376.1)
   KEGG R00970; MetaNetX MNXR105164

17. uridine kinase (UTP:Uridine), EC 2.7.1.48
   Uridine + UTP → H+ + UDP + UMP  (cytosol)
   Genes: BE87_RS11425 or (WP_000808376.1 or BE87_RS07810)
   MetaNetX MNXR73712

18. uridine kinase (dCTP:Uridine), EC 2.7.1.48
   dCTP + Uridine → dCDP + H+ + UMP  (cytosol)
   Genes: BE87_RS11425 or (BE87_RS07810 or WP_000808376.1)
   MetaNetX MNXR73895

19. uridine kinase (dUTP:Uridine), EC 2.7.1.48
   dUTP + Uridine → dUDP + H+ + UMP  (cytosol)
   Genes: BE87_RS11425 or (BE87_RS07810 or WP_000808376.1)
   MetaNetX MNXR73896

20. uridine kinase (dATP:Uridine), EC 2.7.1.48
   dATP + Uridine → dADP + H+ + UMP  (cytosol)
   Genes: BE87_RS11425 or (WP_000808376.1 or BE87_RS07810)
   MetaNetX MNXR59266

21. uridine kinase (dGTP:Uridine), EC 2.7.1.48
   dGTP + Uridine → dGDP + H+ + UMP  (cytosol)
   Genes: BE87_RS11425 or (WP_000808376.1 or BE87_RS07810)
   MetaNetX MNXR73814

22. uridine kinase (dTTP:Uridine), EC 2.7.1.48
   dTTP + Uridine → dTDP + H+ + UMP  (cytosol)
   Genes: BE87_RS11425 or (BE87_RS07810 or WP_000808376.1)
   MetaNetX MNXR73845

23. yUMP synthetase, EC 4.2.1.70
   alpha-D-Ribose 5-phosphate + uracil ⇌ H2O + Pseudouridine 5-phosphate  (cytosol)
   Genes: (BE87_RS05705 and BE87_RS09950) or (BE87_RS10650 and BE87_RS22925 and (BE87_RS17280 or WP_000846343.1) and BE87_RS23865 and BE87_RS16900 and BE87_RS16085)
   MetaNetX MNXR70083